TRPSYN-PWY2 in an organism or community that the file does not name
Subsystem of L_lactis_310 (DriesClose/Validation-PaRMMoSaHN), a genome-scale metabolic model of an organism or community that the file does not name. It holds 8 reactions and 8 genes.

1. chorismate pyruvate-lyase (amino-accepting; anthranilate-forming) (rxn00726_c0), EC 4.1.3.27
   NH3 + Chorismate -> H2O + H+ + Pyruvate + Anthranilate  (cytosol)
   Genes: (MAHDIM_07495 or MAHDIM_07975) and MAHDIM_07980

2. N-(5-Phospho-D-ribosyl)anthranilate:pyrophosphate phosphoribosyl-transferase (rxn00791_c0), EC 2.4.2.18
   PRPP + Anthranilate -> PPi + H+ + N-5-phosphoribosyl-anthranilate  (cytosol)
   Genes: MAHDIM_07970

3. N-(5-Phospho-beta-D-ribosyl)anthranilate ketol-isomerase (rxn02508_c0), EC 5.3.1.24
   N-5-phosphoribosyl-anthranilate <-> 1-(2-carboxyphenylamino)-1-deoxyribulose 5-phosphate  (cytosol)
   Genes: MAHDIM_07960

4. 1-(2-Carboxyphenylamino)-1-deoxy-D-ribulose-5-phosphate carboxy-lyase(cyclizing) (rxn02507_c0), EC 4.1.1.48
   H+ + 1-(2-carboxyphenylamino)-1-deoxyribulose 5-phosphate -> H2O + CO2 + Indoleglycerol phosphate  (cytosol)
   Genes: MAHDIM_07965

5. (1S,2R)-1-C-(indol-3-yl)glycerol 3-phosphate D-glyceraldehyde-3-phosphate-lyase (rxn01682_c0), EC 4.2.1.20
   Indoleglycerol phosphate <-> indol + Glyceraldehyde3-phosphate  (cytosol)
   Genes: MAHDIM_07945 and MAHDIM_07950

6. L-serine hydro-lyase (adding indole; L-tryptophan-forming) (rxn00474_c0), EC 4.2.1.20
   L-Serine + indol -> H2O + L-Tryptophan  (cytosol)
   Genes: MAHDIM_07945 and MAHDIM_07950

7. L-serine hydro-lyase [adding 1-C-(indol-3-yl)glycerol 3-phosphate; L-tryptophan and glyceraldehyde-3-phosphate-forming] (rxn01964_c0), EC 4.2.1.20
   L-Serine + Indoleglycerol phosphate -> H2O + L-Tryptophan + Glyceraldehyde3-phosphate  (cytosol)
   Genes: MAHDIM_07945 and MAHDIM_07950

8. Chorismate pyruvate-lyase (amino-accepting) (rxn00727_c0), EC 4.1.3.27
   L-Glutamine + Chorismate -> H+ + Pyruvate + L-Glutamate + Anthranilate  (cytosol)
   Genes: (MAHDIM_07495 or MAHDIM_07975) and MAHDIM_07980